AGORA2 Escherichia coli O111 H11 str CFSAN001630: Nucleotide interconversion
Organism: Escherichia coli O111 H11 str CFSAN001630
77 reactions and 48 genes.

reaction | equation | compartment | EC | gene rule | PMID
23PDE2: 2,3-Cyclic UMP 3-nucleotidohydrolase | 2,3-cyclic UMP(1-) + H2O => 3-UMP(2-) + H+ | cytosol | 3.1.4.16 | CFSAN001630_RS00850 | -
23PDE4: 2,3-Cyclic CMP 3-nucleotidohydrolase | 2,3-Cyclic CMP + H2O => 3-cmp + H+ | cytosol | 3.1.4.16 | CFSAN001630_RS00850 | -
23PDE7: 2,3-Cyclic AMP 3-nucleotidohydrolase | 2,3-Cyclic AMP + H2O => 3-AMP(2-) + H+ | cytosol | 3.1.4.16 | CFSAN001630_RS00850 | -
23PDE9: 2,3-Cyclic GMP 3-nucleotidohydrolase | 2,3-Cyclic GMP + H2O => 3-GMP + H+ | cytosol | 3.1.4.16 | CFSAN001630_RS00850 | -
ADK1: Adenylate Kinase | AMP + ATP <=> 2 ADP | cytosol | 2.7.4.3 | 1232151.3.5470_17.peg | -
ADK2: adenylate kinase (Inorganic triphosphate) | AMP + triphosphate(5-) <=> ADP + Diphosphate | cytosol | 2.7.4.3 | CFSAN001630_RS28115 | -
ADK3: Adentylate Kinase (GTP) | AMP + GTP <=> ADP + GDP | cytosol | 2.7.4.10, 2.7.4.4 | 1232151.3.5470_17.peg | -
ADNCYC: Adenylate Cyclase | ATP => 3,5-cyclic AMP(1-) + Diphosphate | cytosol | 4.6.1.1 | (CFSAN001630_RS06505 or CFSAN001630_RS24785) or (CFSAN001630_RS06505 or CFSAN001630_RS24785) | -
ADPRDP: ADPribose Diphosphatase | ADPribose + H2O => AMP + 2 H+ + alpha-D-Ribose 5-phosphate | cytosol | 3.6.1.13 | CFSAN001630_RS14225 | -
AMPN: AMP nucleosidase | AMP + H2O => Adenine + alpha-D-Ribose 5-phosphate | cytosol | 3.2.2.4 | CFSAN001630_RS04950 | -
ADD: adenine deaminase | Adenine + H2O + H+ => Hypoxanthine + Ammonium | cytosol | 3.5.4.2 | CFSAN001630_RS21830 | -
HXAND: hypoxanthine dehydrogenase | H2O + Hypoxanthine + NAD+ => H+ + NADH + Xanthine | cytosol | 1.17.1.4 | CFSAN001630_RS12405 or CFSAN001630_RS23780 or CFSAN001630_RS23775 or CFSAN001630_RS23770 | -
PUNP7: Purine-Nucleoside Phosphorylase (Xanthosine) | phosphate + xanthosine <=> alpha-D-Ribose 1-phosphate + Xanthine | cytosol | 2.4.2.-, 2.4.2.1 | CFSAN001630_RS09585 or CFSAN001630_RS19080 | -
PUNP1: Purine-Nucleoside Phosphorylase (Adenosine) | Adenosine + phosphate <=> Adenine + alpha-D-Ribose 1-phosphate | cytosol | 2.4.2.1 | CFSAN001630_RS09585 or CFSAN001630_RS19080 | -
AP4AH: Ap4A hydrolase | P(1),P(4)-bis(5-adenosyl) tetraphosphate(4-) + H2O => 2 ADP + 2 H+ | cytosol | 3.6.1.41 | CFSAN001630_RS24060 | -
BPNT: 3, 5-Bisphosphate Nucleotidase | H2O + adenosine 3,5-bismonophosphate(4-) => AMP + phosphate | cytosol | 3.1.3.7, 3.1.3.97 | CFSAN001630_RS00845 | -
CYTDK1: ATPcytidine 5-Phosphotransferase | ATP + Cytidine => ADP + CMP + H+ | cytosol | 2.7.1.213, 2.7.1.48 | CFSAN001630_RS28730 | -
CYTDK2: cytidine kinase (GTP) | Cytidine + GTP => CMP + GDP + H+ | cytosol | 2.7.1.213, 2.7.1.48 | CFSAN001630_RS28730 | -
CYTK1: Cytidylate Kinase (CMP) | ATP + CMP <=> ADP + CDP | cytosol | 2.7.4.14, 2.7.4.25 | CFSAN001630_RS02460 | -
ADK5: adenylate kinase (CTP) | AMP + CTP <=> ADP + CDP | cytosol | - | 1232151.3.5470_17.peg | -
NDPK3: Nucleoside-Diphosphate Kinase (ATP:CDP) | ATP + CDP <=> ADP + CTP | cytosol | 2.7.4.6 | CFSAN001630_RS23280 | -
DCTPD2: dCTP deaminase | CTP + H2O + H+ => Ammonium + UTP | cytosol | 3.5.4.13 | CFSAN001630_RS28725 | -
CTPS1: CTP Synthase (NH3) | ATP + Ammonium + UTP => ADP + CTP + 2 H+ + phosphate | cytosol | 6.3.4.2 | CFSAN001630_RS26810 | -
RNTR3: ribonucleoside-triphosphate reductase (CTP) | CTP + Reduced thioredoxin => dCTP + H2O + Oxidized thioredoxin | cytosol | 1.17.4.2 | CFSAN001630_RS05500 | -
ADK8: adenylate kinase (dCTP) | AMP + dCTP <=> ADP + dCDP | cytosol | - | 1232151.3.5470_17.peg | -
CYTK2: Cytidylate Kinase (dCMP) | ATP + dCMP <=> ADP + dCDP | cytosol | 2.7.4.13, 2.7.4.14, 2.7.4.25 | CFSAN001630_RS02460 | -
NDPK7: Nucleoside-Diphosphate Kinase (ATP:dCDP) | ATP + dCDP <=> ADP + dCTP | cytosol | 2.7.4.6 | CFSAN001630_RS23280 | -
DCTPD: dCTP deaminase | dCTP + H2O + H+ => dUTP + Ammonium | cytosol | 3.5.4.13 | CFSAN001630_RS28725 | -
ADK11: adenylate kinase (dUTP) | AMP + dUTP <=> ADP + dUDP | cytosol | - | 1232151.3.5470_17.peg | -
NDPK6: Nucleoside-Diphosphate Kinase (ATP:dUDP) | ATP + dUDP <=> ADP + dUTP | cytosol | 2.7.4.6 | CFSAN001630_RS23280 | -
CYTDK4: UTPcytidine 5-phosphotransferase | Cytidine + UTP => CMP + H+ + UDP | cytosol | 2.7.1.48 | CFSAN001630_RS28730 | -
NDPK2: Nucleoside-Diphosphate Kinase (ATP:UDP) | ATP + UDP <=> ADP + UTP | cytosol | 2.7.4.6 | 1232151.3.4532_16.peg | -
RNTR4: ribonucleoside-triphosphate reductase (UTP) | Reduced thioredoxin + UTP => dUTP + H2O + Oxidized thioredoxin | cytosol | 1.17.4.2 | CFSAN001630_RS05500 | -
UTPATPT: Uridine triphosphate:AMP phosphotransferase | AMP + UTP <=> ADP + UDP | cytosol | 2.7.4.10 | 1232151.3.5470_17.peg | -
RNDR3: Ribonucleoside-Diphosphate Reductase (CDP) | CDP + Reduced thioredoxin => dCDP + H2O + Oxidized thioredoxin | cytosol | 1.17.4.1 | CFSAN001630_RS18135 or (CFSAN001630_RS20710 and CFSAN001630_RS20715 and CFSAN001630_RS20705) or CFSAN001630_RS18140 | -
DGK1: Deoxyguanylate Kinase (dGMP:ATP) | ATP + dGMP <=> ADP + dGDP | cytosol | 2.7.4.12, 2.7.4.13, 2.7.4.8 | CFSAN001630_RS07350 or CFSAN001630_RS12870 | -
ADK9: adenylate kinase (dGTP) | AMP + dGTP <=> ADP + dGDP | cytosol | - | 1232151.3.5470_17.peg | -
NDPK5: Nucleoside-Diphosphate Kinase (ATP:dGDP) | ATP + dGDP <=> ADP + dGTP | cytosol | 2.7.4.6 | CFSAN001630_RS23280 | -
DURIK1: Deoxyuridine Kinase (ATP:Deoxyuridine) | ATP + Deoxyuridine => ADP + dUMP + H+ | cytosol | 2.7.1.145, 2.7.1.21 | CFSAN001630_RS11175 | -
TMDS: Thymidylate Synthase | dUMP + 5,10-Methylenetetrahydrofolate => 7,8-Dihydrofolate + dTMP | cytosol | 2.1.1.45 | 1232151.3.4794_20.peg | -
DTMPK: DTMP Kinase | ATP + dTMP => ADP + dTDP | cytosol | 2.7.4.12, 2.7.4.13, 2.7.4.9 | CFSAN001630_RS00340 | -
ADK10: adenylate kinase (dTTP) | AMP + dTTP <=> ADP + dTDP | cytosol | - | 1232151.3.5470_17.peg | -
NDPK4: Nucleoside-Diphosphate Kinase (ATP:dTDP) | ATP + dTDP <=> ADP + dTTP | cytosol | 2.7.4.6 | CFSAN001630_RS23280 | -
DURIPP: Deoxyuridine Phosphorylase | Deoxyuridine + phosphate <=> 2-Deoxy-D-ribose 1-phosphate + uracil | cytosol | 2.4.2.1, 2.4.2.2, 2.4.2.3, 2.4.2.4 | CFSAN001630_RS09585 | -
GTPDPDP: guanosine-5-triphosphate,3-diphosphate diphosphatase | Guanosine 3-diphosphate 5-triphosphate + H2O => H+ + phosphate + Guanosine 3,5-bis(diphosphate) | cytosol | 3.6.1.40 | CFSAN001630_RS24930 | -
PPGPPDP: guanosine-3,5-bis(diphosphate) 3-diphosphatase | H2O + Guanosine 3,5-bis(diphosphate) => GDP + Diphosphate | cytosol | 3.1.7.2 | CFSAN001630_RS26830 or CFSAN001630_RS12860 | -
INSH: Inosine hydrolase | H2O + Inosine => Hypoxanthine + D-ribose | cytosol | 3.2.2.8 | CFSAN001630_RS24185 or CFSAN001630_RS16410 | -
NDPK1: Nucleoside-Diphosphate Kinase (ATP:GDP) | ATP + GDP <=> ADP + GTP | cytosol | 2.7.4.6 | CFSAN001630_RS23280 | -
NTD6: 5-Nucleotidase (dAMP) | dAMP(2-) + H2O => 2-deoxyadenosine + phosphate | cytosol | 3.1.3.5, 3.1.3.89 | CFSAN001630_RS28085 | -
DADA: Deoxyadenosine Deaminase | 2-deoxyadenosine + H2O + H+ => Deoxyinosine + Ammonium | cytosol | 3.5.4.4 | CFSAN001630_RS22085 | -
NTD7: 5-Nucleotidase (AMP) | AMP + H2O => Adenosine + phosphate | cytosol | 3.1.3.5 | CFSAN001630_RS28085 | -
NTD8: 5-Nucleotidase (dGMP) | dGMP + H2O => Deoxyguanosine + phosphate | cytosol | 3.1.3.5, 3.1.3.89 | CFSAN001630_RS28085 | -
RNDR1: Ribonucleoside-Diphosphate Reductase (ADP) | ADP + Reduced thioredoxin => dADP + H2O + Oxidized thioredoxin | cytosol | 1.17.4.1 | CFSAN001630_RS18135 or (CFSAN001630_RS20710 and CFSAN001630_RS20715 and CFSAN001630_RS20705) or CFSAN001630_RS18140 | -
ADK7: adenylate kinase (dATP) | AMP + dATP <=> ADP + dADP | cytosol | - | 1232151.3.5470_17.peg | -
GK2: guanylate kinase (GMPdATP) | dATP + GMP <=> dADP + GDP | cytosol | 2.7.4.8 | CFSAN001630_RS07350 or CFSAN001630_RS12870 | -
NDPK8: Nucleoside-Diphosphate Kinase (ATP:dADP) | ATP + dADP <=> ADP + dATP | cytosol | 2.7.4.6 | CFSAN001630_RS23280 | -
r0345: ATP:AMP Phosphotransferase Ec:2.7.4.11 | ATP + dAMP(2-) <=> ADP + dADP | cytosol | 2.7.4.11 | CFSAN001630_RS28115 | -
RNDR2: Ribonucleoside-Diphosphate Reductase (GDP) | GDP + Reduced thioredoxin => dGDP + H2O + Oxidized thioredoxin | cytosol | 1.17.4.1 | CFSAN001630_RS18135 or (CFSAN001630_RS20705 and CFSAN001630_RS20710 and CFSAN001630_RS20715) or CFSAN001630_RS18140 | -
RNDR4: Ribonucleoside-Diphosphate Reductase (UDP) | Reduced thioredoxin + UDP => dUDP + H2O + Oxidized thioredoxin | cytosol | 1.17.4.1 | CFSAN001630_RS18135 or (CFSAN001630_RS20715 and CFSAN001630_RS20710 and CFSAN001630_RS20705) or CFSAN001630_RS18140 | -
RNTR1: ribonucleoside-triphosphate reductase (ATP) | ATP + Reduced thioredoxin => dATP + H2O + Oxidized thioredoxin | cytosol | 1.17.4.2 | CFSAN001630_RS05500 | -
RNTR2: ribonucleoside-triphosphate reductase (GTP) | GTP + Reduced thioredoxin => dGTP + H2O + Oxidized thioredoxin | cytosol | 1.17.4.2 | CFSAN001630_RS05500 | -
SADT: Sulfate Adenylyltransferase | ATP + H+ + sulfate => 5-adenylyl sulfate(2-) + Diphosphate | cytosol | 2.7.7.4 | 1232151.3.3963_10.peg or 1232151.3.3964_9.peg | -
ADSK: Adenylyl-Sulfate Kinase | 5-adenylyl sulfate(2-) + ATP => ADP + H+ + Phosphoadenosine phosphosulfate | cytosol | 2.7.1.25 | 1232151.3.3965.peg | -
TMDK1: Thymidine Kinase (ATP:Thymidine) | ATP + Thymidine => ADP + dTMP + H+ | cytosol | 2.7.1.145, 2.7.1.21 | CFSAN001630_RS11175 | -
UMPK: UMP Kinase | ATP + UMP <=> ADP + UDP | cytosol | 2.7.4.14, 2.7.4.22, 2.7.4.4 | - | -
ADSS: Adenylosuccinate Synthase | L-aspartate + GTP + IMP => N6-(1,2-Dicarboxyethyl)-AMP + GDP + 2 H+ + phosphate | cytosol | 6.3.4.4 | 1232151.3.201.peg | -
CYTDK3: ITPcytidine 5-phosphotransferase | Cytidine + ITP(3-) => CMP + H+ + IDP(3-) | cytosol | 2.7.4.14 | CFSAN001630_RS02460 | -
NDPK9: Nucleoside-Diphosphate Kinase (ATP:IDP) | ATP + IDP(3-) <=> ADP + ITP(3-) | cytosol | 2.7.4.6 | CFSAN001630_RS23280 | -
GK1: Guanylate Kinase (GMP:ATP) | ATP + GMP <=> ADP + GDP | cytosol | 2.7.4.8 | CFSAN001630_RS07350 or CFSAN001630_RS12870 | -
GMPR: GMP Reductase | GMP + 2 H+ + NADPH => IMP + NADP+ + Ammonium | cytosol | 1.7.1.7 | 1232151.3.2452.peg | -
IMPD: IMP Dehydrogenase | H2O + IMP + NAD+ => H+ + NADH + Xanthosine 5-phosphate | cytosol | 1.1.1.205 | 1232151.3.4521_19.peg | -
GMPS2: GMP Synthase | ATP + L-glutamine + H2O + Xanthosine 5-phosphate => AMP + L-glutamate + GMP + 2 H+ + Diphosphate | cytosol | 6.3.5.2 | 1232151.3.4522_17.peg | -
NTD9: 5-Nucleotidase (GMP) | GMP + H2O => Guanosine + phosphate | cytosol | 3.1.3.5 | CFSAN001630_RS28085 | -
GNNUC: Guanosine ribohydrolase | Guanosine + H2O => Guanine + D-ribose | cytosol | 3.2.2.1 | CFSAN001630_RS16410 or CFSAN001630_RS24185 | -
GSNK: guanosine kinase | ATP + Guanosine => ADP + GMP + H+ | cytosol | 2.7.1.73 | CFSAN001630_RS28100 | -
NTD10: 5-Nucleotidase (XMP) | H2O + Xanthosine 5-phosphate => phosphate + xanthosine | cytosol | 3.1.3.5 | CFSAN001630_RS28085 | -
XTSNH: Xanthosine hydrolase | H2O + xanthosine => D-ribose + Xanthine | cytosol | 3.2.2.8 | CFSAN001630_RS16410 or CFSAN001630_RS24185 | -

Genes: CFSAN001630_RS00850, CFSAN001630_RS21830, 1232151.3.5470_17.peg, CFSAN001630_RS28115, CFSAN001630_RS06505, CFSAN001630_RS24785, CFSAN001630_RS14225, 1232151.3.3965.peg, 1232151.3.201.peg, CFSAN001630_RS04950, CFSAN001630_RS24060, CFSAN001630_RS00845, CFSAN001630_RS26810, CFSAN001630_RS28730, CFSAN001630_RS02460, CFSAN001630_RS22085, CFSAN001630_RS28725, CFSAN001630_RS07350, CFSAN001630_RS12870, CFSAN001630_RS00340, CFSAN001630_RS11175, CFSAN001630_RS09585, 1232151.3.2452.peg, 1232151.3.4522_17.peg, CFSAN001630_RS16410, CFSAN001630_RS24185, CFSAN001630_RS28100, CFSAN001630_RS24930, CFSAN001630_RS12405, CFSAN001630_RS23780, CFSAN001630_RS23775, CFSAN001630_RS23770, 1232151.3.4521_19.peg, CFSAN001630_RS23280, 1232151.3.4532_16.peg, CFSAN001630_RS28085, CFSAN001630_RS26830, CFSAN001630_RS12860, CFSAN001630_RS19080, CFSAN001630_RS18135, CFSAN001630_RS20710, CFSAN001630_RS20715, CFSAN001630_RS20705, CFSAN001630_RS18140, CFSAN001630_RS05500, 1232151.3.3963_10.peg, 1232151.3.3964_9.peg, 1232151.3.4794_20.peg